# Phosphotransferase system (PTS) - Methylobacterium sp. CLZ
KEGG pathway mecl02060
Organism: Methylobacterium sp. CLZ (Prokaryotes > Bacteria > Alphaproteobacteria > Methylobacterium)
Derived from the reference map by orthology, which does not show that the pathway is active here.
Only part of this genome's gene assignments is listed here.
Class: Environmental Information Processing > Membrane transport

Interactions and regulation (reference wiring, genes placed by orthology)
* CLZ_05175 [ptsH] activates CLZ_05180 [manXa] by phosphorylation.
* CLZ_05180 [manXa] is linked to D-Mannose 6-phosphate (relation type not given).
* D-Mannose is linked to CLZ_05180 [manXa] (relation type not given).
* ptsP/CLZ_05175 [ptsH] activates CLZ_05235 [fruA] by phosphorylation.
* pfkB is linked to beta-D-Fructose 1,6-bisphosphate (relation type not given).
* Nitrogen is linked to ptsN/CLZ_00965 [ptsN] (relation type not given).

Genes
* pfkB (CLZ_05230): 1-phosphofructokinase [K00882; EC 2.7.1.56]
* CLZ_05235: fructose PTS system EIIBC or EIIC component [K02770; EC 2.7.1.202]
* CLZ_05175: phosphocarrier protein HPr [K02784]
* CLZ_05180: mannose PTS system EIIA component [K02793; EC 2.7.1.191]
* CLZ_00965: nitrogen PTS system EIIA component [K02806; EC 2.7.1.-]
* ptsN (CLZ_11275): nitrogen PTS system EIIA component [K02806; EC 2.7.1.-]
* ptsP (CLZ_04105): phosphotransferase system, enzyme I, PtsP [K08484; EC 2.7.3.9]
* ptsP (CLZ_05225): multiphosphoryl transfer protein [K23993; EC 2.7.3.9, 2.7.1.202]
